Cardiolipin Biosynthesis CL(14:0/14:1(11Z)/18:0/26:0) (PW008408)

Organism: Saccharomyces cerevisiae S288C
Source: YMDB

Proteins
Probable 1-acyl-sn-glycerol-3-phosphate acyltransferase (SLC1, YDL052C, P33333); Glycerol-3-phosphate O-acyltransferase 1 (GPT1, YBL011W, P32784); Glycerol-3-phosphate O-acyltransferase 2 (GPT2, YKR067W, P36148); Lysophospholipid acyltransferase (ALE1, YOR175C, Q08548); CDP-diacylglycerol--glycerol-3-phosphate 3-phosphatidyltransferase (PGS1, YCL004W, P25578); Phosphatidate cytidylyltransferase (CDS1, YBR029C, P38221); Cardiolipin synthase (CRD1, YDL142C, Q07560); Lipase 5 (TGL5, YOR081C, Q12043); Lipase 4 (TGL4, YKR089C, P36165); Phosphatidylglycerophosphatase GEP4, mitochondrial (GEP4, YHR100C, P38812); Taz1p (N1NWI7); Cld1p (N1P9W4); Mitochondrial distribution and morphology protein 35 (MDM35, YKL053C-A, O60200); Mitochondrial distribution and morphology protein 10 (MDM10, YAL010C, P18409); Maintenance of mitochondrial morphology protein 1 (MMM1, YLL006W, P41800); Mitochondrial distribution and morphology protein 34 (MDM34, YGL219C, P53083); Phosphatidate cytidylyltransferase, mitochondrial (TAM41, YGR046W, P53230); Protein UPS1, mitochondrial (UPS1, YLR193C, Q05776); Lysophosphatidic acid:oleoyl-CoA acyltransferase 1 (LOA1, YPR139C, Q06508); Mitochondrial distribution and morphology protein 12 (MDM12, YOL009C, Q92328)

Metabolites
Coenzyme A; Glycerol 3-phosphate; Pyrophosphate; LPA(16:0/0:0); Cytidine triphosphate; Palmityl-CoA; Dihydroxyacetone phosphate; Cytidine monophosphate; NADPH; NADP; hexadec-2-enoyl-CoA; palmitoyl-CoA; hydron; water; phosphate; PA(16:0/16:1(9Z)); CL(14:0/14:1(11Z)/18:0/26:0); 1-MLCL(0:0/16:0/16:0/16:0); 2-MLCL(16:0/16:0/16:0/0:0); CDP-DG(14:0/14:1(11Z)); CDP-DG(18:0/26:0); PA(14:0/14:1(11Z)); PGP(16:0/16:0); PG(16:0/16:0); Glycerone phosphate

Reactions of these enzymes among the pathway's metabolites
1. PA(14:0/14:1(11Z)) + Hydrogen Ion + Cytidine triphosphate => Pyrophosphate + CDP-DG(14:0/14:1(11Z)); enzyme: Phosphatidate cytidylyltransferase (CDS1), Phosphatidate cytidylyltransferase, mitochondrial (TAM41)
2. CDP-DG(14:0/14:1(11Z)) + Glycerol 3-phosphate => PGP(16:0/16:0) + Hydrogen Ion + Cytidine monophosphate; enzyme: CDP-diacylglycerol--glycerol-3-phosphate 3-phosphatidyltransferase (PGS1)
3. PGP(16:0/16:0) + water => phosphate + PG(16:0/16:0); enzyme: Phosphatidylglycerophosphatase GEP4, mitochondrial (GEP4)
4. PG(16:0/16:0) + CDP-DG(18:0/26:0) => Cytidine monophosphate + Hydrogen Ion + CL(14:0/14:1(11Z)/18:0/26:0); enzyme: Cardiolipin synthase (CRD1)
5. CL(14:0/14:1(11Z)/18:0/26:0) => 1-MLCL(0:0/16:0/16:0/16:0); enzyme: Cld1p (N1P9W4)
6. 2-MLCL(16:0/16:0/16:0/0:0) => CL(14:0/14:1(11Z)/18:0/26:0); enzyme: Taz1p (N1NWI7)